Vitamin B6 metabolism - Clostridium tetani E88
KEGG pathway ctc00750
Organism: Clostridium tetani E88 (Prokaryotes > Bacteria > Clostridia > Clostridium)
Derived from the reference map by orthology, which does not show that the pathway is active here.
Class: Metabolism > Metabolism of cofactors and vitamins

Reactions
  O-Phospho-4-hydroxy-L-threonine => 4-Hydroxy-L-threonine. O-Phospho-4-hydroxy-L-threonine + H2O <=> 4-Hydroxy-L-threonine + Orthophosphate (R05086, EC 4.2.3.1). Catalysed by threonine synthase: CTC_00570, CTC_02358.
  Pyridoxal => Pyridoxal phosphate. ATP + Pyridoxal <=> ADP + Pyridoxal phosphate (R00174, EC 2.7.1.35). Catalysed by pyridoxine kinase: CTC_00497.
  Pyridoxine => Pyridoxine phosphate. ATP + Pyridoxine <=> ADP + Pyridoxine phosphate (R01909, EC 2.7.1.35). Catalysed by pyridoxine kinase: CTC_00497.
  Pyridoxamine => Pyridoxamine phosphate. ATP + Pyridoxamine <=> ADP + Pyridoxamine phosphate (R02493, EC 2.7.1.35). Catalysed by pyridoxine kinase: CTC_00497.
